Organism: Saccharomyces cerevisiae S288C
Source: YMDB

Proteins
Diacylglycerol O-acyltransferase 1 (DGA1, YOR245C, Q08650); Probable 1-acyl-sn-glycerol-3-phosphate acyltransferase (SLC1, YDL052C, P33333); Glycerol-3-phosphate O-acyltransferase 1 (GPT1, YBL011W, P32784); Glycerol-3-phosphate O-acyltransferase 2 (GPT2, YKR067W, P36148); Lysophospholipid acyltransferase (ALE1, YOR175C, Q08548); CTP-dependent diacylglycerol kinase 1 (DGK1, YOR311C, Q12382); Sterol esterase TGL1 (TGL1, YKL140W, P34163); Lipase 2 (TGL2, YDR058C, P54857); Lipase 3 (TGL3, YMR313C, P40308); Lipase 5 (TGL5, YOR081C, Q12043); Lipase 4 (TGL4, YKR089C, P36165); Monoglyceride lipase (YJU3, YKL094W, P28321); Phosphatidic acid phosphohydrolase 1 (PAH1, YMR165C, P32567); Lysophosphatidic acid:oleoyl-CoA acyltransferase 1 (LOA1, YPR139C, Q06508)

Metabolites
Coenzyme A; CDP; Palmitic acid; Glycerol 3-phosphate; Cytidine triphosphate; Glycerol; cerotic acid; hydron; water; phosphate; PA(16:0/16:1(9Z)); DG(12:0/20:1(13Z)/0:0); LPA(12:0/0:0); MG(12:0/0:0/0:0); PA(12:0/20:1(13Z)); TG(12:0/12:0/20:1(13Z))

Reactions of these enzymes among the pathway's metabolites
1. DG(12:0/20:1(13Z)/0:0) + Cytidine triphosphate => PA(12:0/20:1(13Z)) + Hydrogen Ion + CDP; enzyme: CTP-dependent diacylglycerol kinase 1 (DGK1)
2. PA(12:0/20:1(13Z)) + Water => DG(12:0/20:1(13Z)/0:0) + Phosphate; enzyme: Phosphatidic acid phosphohydrolase 1 (PAH1)
3. DG(12:0/20:1(13Z)/0:0) + water => hydron + Palmitic acid + MG(12:0/0:0/0:0); enzyme: Lipase 3 (TGL3)
4. MG(12:0/0:0/0:0) + water => Palmitic acid + hydron + Glycerol; enzyme: Monoglyceride lipase (YJU3)

Pathway: Triacylglycerol metabolism TG(12:0/12:0/20:1(13Z)) (PW007661)